Pathway: Metabolic pathways - Daucus carota (carrot) (part 8 of 13)
KEGG pathway dcr01100
Organism: Daucus carota (carrot) (Eukaryotes > Plants > Eudicots > Parsley family)
Projected from a reference pathway through KEGG orthologs, so not all of it need apply to this organism.

[Further reactions]
* Phosphatidyl-N-dimethylethanolamine <=> Phosphatidylcholine. S-Adenosyl-L-methionine + Phosphatidyl-N-dimethylethanolamine <=> S-Adenosyl-L-homocysteine + Phosphatidylcholine (R01320, EC 2.1.1.71). Catalysed by phosphatidyl-N-methylethanolamine N-methyltransferase: 108227898.
* L-Glutamate 5-semialdehyde <=> L-Glutamate. L-Glutamate 5-semialdehyde + NADP+ + H2O <=> L-Glutamate + NADPH + H+ (R13148, EC 1.2.1.88). Catalysed by 1-pyrroline-5-carboxylate dehydrogenase: 108204823.
* N-Acetyl-D-glucosamine <=> N-Acetyl-D-glucosamine 6-phosphate. ATP + N-Acetyl-D-glucosamine <=> ADP + N-Acetyl-D-glucosamine 6-phosphate (R01201, EC 2.7.1.59). Catalysed by N-acetylglucosamine kinase: 108206230, 108206469, 108218947.
* D-Mannose <=> D-Mannose 6-phosphate. ATP + D-Mannose <=> ADP + D-Mannose 6-phosphate (R01326, EC 2.7.1.1). Catalysed by hexokinase: 108195986, 108199548, 108203143, 108209997, 108225510.
* Lactosylceramide <=> Globotriaosylceramide. UDP-D-galactose + Lactosylceramide <=> UDP + Globotriaosylceramide (R05960, EC 2.4.1.228). Catalysed by lactosylceramide 4-alpha-galactosyltransferase: 108197433, 108206582, 108217871, 108222688.
* UDP-glucuronate <=> UDP-D-galacturonate (R01385, EC 5.1.3.6). Catalysed by UDP-glucuronate 4-epimerase: 108196659, 108196698, 108200019, 108205295, 108206038, 108210159, 108222926.
* Hexadecanoic acid <=> Palmitoyl-CoA. ATP + Hexadecanoic acid + CoA <=> AMP + Palmitoyl-CoA + Diphosphate (R01280, EC 6.2.1.3). Catalysed by long-chain-fatty-acid---CoA ligase: 108192900, 108196487, 108197017, 108199626, 108199885, 108200028, 108202948, 108208914, 108209981, 108211240, 108211861, 108219013, 108223155, 108223649, 108225700, 108225722.
* Ubiquinone + NADH + H+ => Ubiquinol + NAD+. Ubiquinone + NADH + H+ + 4 H+ <=> Ubiquinol + NAD+ + 4 H+ (R11945, EC 7.1.1.2). Catalysed by NADH-ubiquinone oxidoreductase chain 1: nad1 (88614217); NADH-ubiquinone oxidoreductase chain 2: nad2 (88614165); NADH-ubiquinone oxidoreductase chain 3: 135150740, nad3 (88614170); NADH-ubiquinone oxidoreductase chain 4: 135150748, nad4 (88614167); NADH-ubiquinone oxidoreductase chain 4L: nad4L (88614207); NADH-ubiquinone oxidoreductase chain 5: 135150747, nad5 (88614172); NADH-ubiquinone oxidoreductase chain 6: 135151253, 135151263, nad6 (88614213); NADH dehydrogenase (ubiquinone) Fe-S protein 1: 108218537; NADH dehydrogenase (ubiquinone) Fe-S protein 2: 135150751, nad7 (88614196); NADH dehydrogenase (ubiquinone) Fe-S protein 3: 135150736, nad9 (88614175); NADH dehydrogenase (ubiquinone) Fe-S protein 7: 108196316; NADH dehydrogenase (ubiquinone) Fe-S protein 8: 108227839; NADH dehydrogenase (ubiquinone) flavoprotein 1: 108202753, 108206655; NADH dehydrogenase (ubiquinone) flavoprotein 2: 108219732; NAD(P)H-quinone oxidoreductase subunit 1: ndhA (88614330); NAD(P)H-quinone oxidoreductase subunit 2: 135150714, ndhB (88614309), ndhB (88614344); NAD(P)H-quinone oxidoreductase subunit 3: ndhC (88614263); NAD(P)H-quinone oxidoreductase subunit 4: 135150697, ndhD (88614325); NAD(P)H-quinone oxidoreductase subunit 4L: ndhE (88614327); NAD(P)H-quinone oxidoreductase subunit 5: 135150676, ndhF (88614321); NAD(P)H-quinone oxidoreductase subunit 6: ndhG (88614328); NAD(P)H-quinone oxidoreductase subunit H: 135150692, ndhH (88614331); NAD(P)H-quinone oxidoreductase subunit I: ndhI (88614329); NAD(P)H-quinone oxidoreductase subunit J: 135150709, ndhJ (88614261); NAD(P)H-quinone oxidoreductase subunit K: ndhK (88614262).
* Ubiquinone + Succinate <=> Ubiquinol + Fumarate (R13223, EC 1.3.5.1). Catalysed by succinate dehydrogenase (ubiquinone) flavoprotein subunit: 108223604, 108228123; succinate dehydrogenase (ubiquinone) iron-sulfur subunit: 108212602, 108213765, 108224240.
* D-Ribose 5-phosphate <=> 5-Phospho-alpha-D-ribose 1-diphosphate. ATP + D-Ribose 5-phosphate <=> AMP + 5-Phospho-alpha-D-ribose 1-diphosphate (R01049, EC 2.7.6.1). Catalysed by ribose-phosphate pyrophosphokinase: 108206173, 108219034.
* (Glc)3 (GlcNAc)2 (Man)9 (PP-Dol)1 + Protein asparagine <=> Dolichyl diphosphate + (Glc)3 (GlcNAc)2 (Man)9 (Asn)1. Protein asparagine + G00008 <=> Dolichyl diphosphate + G00009 (R05976, EC 2.4.99.18). Catalysed by dolichyl-diphosphooligosaccharide---protein glycosyltransferase: 108195922, 108199704, 108214790, 108218980; dolichyl-diphosphooligosaccharide---protein glycosyltransferase subunit 1 (ribophorin I): 108209978, 108218529; dolichyl-diphosphooligosaccharide---protein glycosyltransferase subunit 2 (ribophorin II): 108204787; dolichyl-diphosphooligosaccharide---protein glycosyltransferase subunit DAD1/OST2: 108206652; dolichyl-diphosphooligosaccharide---protein glycosyltransferase subunit DDOST/WBP1: 108209694, 108222736.
* ADP + Orthophosphate <=> ATP + H2O. ATP + H2O <=> ADP + Orthophosphate (R00086, EC 3.6.1.5). Catalysed by apyrase: 108209727; apyrase: 108193037, 108219335.
* Plastoquinol + Oxidized plastocyanin => Plastoquinone + Reduced plastocyanin. Plastoquinol + 2 Oxidized plastocyanin + 2 H+ <=> Plastoquinone + 2 Reduced plastocyanin + 4 H+ (R03817, EC 7.1.1.6). Catalysed by cytochrome b6-f complex iron-sulfur subunit: 108214328.
* Plastoquinone + H2O => Plastoquinol + Oxygen. 2 H2O + 2 Plastoquinone + 4 hn <=> Oxygen + 2 Plastoquinol (R09503, EC 1.10.3.9). Catalysed by photosystem II P680 reaction center D1 protein: 135150696, 135151234, psbA (88614221); photosystem II P680 reaction center D2 protein: psbD (88614246).
* Reduced plastocyanin + Oxidized ferredoxin => Oxidized plastocyanin + Reduced ferredoxin. Reduced plastocyanin + Oxidized ferredoxin + hn <=> Oxidized plastocyanin + Reduced ferredoxin (R09542, EC 1.97.1.12). Catalysed by photosystem I P700 chlorophyll a apoprotein A1: 135150675, psaA (88614254); photosystem I P700 chlorophyll a apoprotein A2: 135147909, 135150680, psaB (88614253); photosystem I iron-sulfur center: psaC (88614326).
* D-Ribose 5-phosphate + D-Glyceraldehyde 3-phosphate + L-Glutamine <=> Pyridoxal phosphate. D-Ribose 5-phosphate + D-Glyceraldehyde 3-phosphate + L-Glutamine <=> Pyridoxal phosphate + L-Glutamate + 3 H2O + Orthophosphate (R10089, EC 4.3.3.6). Catalysed by pyridoxal 5'-phosphate synthase pdxS subunit: 108193339, 108196602, 108197388, 108206088; pyridoxal 5'-phosphate synthase pdxT subunit: 108205951.
* L-Lysine <=> N6-(L-1,3-Dicarboxypropyl)-L-lysine. N6-(L-1,3-Dicarboxypropyl)-L-lysine + NADP+ + H2O <=> L-Lysine + 2-Oxoglutarate + NADPH + H+ (R00716, EC 1.5.1.8). Catalysed by alpha-aminoadipic semialdehyde synthase: 108192546.
* N6-(L-1,3-Dicarboxypropyl)-L-lysine <=> L-2-Aminoadipate 6-semialdehyde. N6-(L-1,3-Dicarboxypropyl)-L-lysine + NAD+ + H2O <=> L-Glutamate + L-2-Aminoadipate 6-semialdehyde + NADH + H+ (R02313, EC 1.5.1.9). Catalysed by alpha-aminoadipic semialdehyde synthase: 108192546.
* L-2-Aminoadipate 6-semialdehyde <=> L-2-Aminoadipate. L-2-Aminoadipate 6-semialdehyde + NAD+ + H2O <=> L-2-Aminoadipate + NADH + H+ (R03102, EC 1.2.1.31). Catalysed by aldehyde dehydrogenase family 7 member A1: 108228021.
* L-2-Aminoadipate 6-semialdehyde <=> L-2-Aminoadipate. L-2-Aminoadipate 6-semialdehyde + NADP+ + H2O <=> L-2-Aminoadipate + NADPH + H+ (R03103, EC 1.2.1.31). Catalysed by aldehyde dehydrogenase family 7 member A1: 108228021.
* 2-Oxoadipate <=> Glutaryl-CoA. 2-Oxoadipate + CoA + NAD+ <=> Glutaryl-CoA + CO2 + NADH + H+ (R01933, EC 1.2.1.-). Catalysed by dihydrolipoyl dehydrogenase: 108196399, 108199809, 108202449, 108205046; 2-oxoglutarate dehydrogenase E2 component (dihydrolipoamide succinyltransferase): 108193782, 108196619, 108223950, 108224605.
* Malonyl-[acyl-carrier protein] + Hexadecanoyl-[acp] <=> 3-Oxostearoyl-[acp]. Hexadecanoyl-[acp] + Malonyl-[acyl-carrier protein] <=> 3-Oxostearoyl-[acp] + Acyl-carrier protein + CO2 (R07762, EC 2.3.1.179). Catalysed by 3-oxoacyl-[acyl-carrier-protein] synthase II: 108192295, 108196187, 108202936, 108208304, 108210280, 108220149.
* 3-Oxostearoyl-[acp] <=> (3R)-3-Hydroxyoctadecanoyl-[acyl-carrier protein]. 3-Oxostearoyl-[acp] + NADPH + H+ <=> (3R)-3-Hydroxyoctadecanoyl-[acyl-carrier protein] + NADP+ (R07763, EC 1.1.1.100). Catalysed by 3-oxoacyl-[acyl-carrier protein] reductase: 108197291, 108206006, 108213745, 108220621.
* (3R)-3-Hydroxyoctadecanoyl-[acyl-carrier protein] <=> (2E)-Octadecenoyl-[acp]. (3R)-3-Hydroxyoctadecanoyl-[acyl-carrier protein] <=> (2E)-Octadecenoyl-[acp] + H2O (R07764, EC 2.3.1.-, 4.2.1.-). Catalysed by 3-hydroxyacyl-[acyl-carrier-protein] dehydratase: 108224992.
* (2E)-Octadecenoyl-[acp] <=> Octadecanoyl-[acyl-carrier protein]. (2E)-Octadecenoyl-[acp] + NADH + H+ <=> Octadecanoyl-[acyl-carrier protein] + NAD+ (R07765, EC 1.3.1.9). Catalysed by enoyl-[acyl-carrier protein] reductase I: 108209856, 108224380.
* Octadecanoyl-[acyl-carrier protein] <=> Octadecanoic acid. Octadecanoyl-[acyl-carrier protein] + H2O <=> Acyl-carrier protein + Octadecanoic acid (R08163, EC 3.1.2.14). Catalysed by fatty acyl-ACP thioesterase A: 108208626, 108211816.
* Octanoyl-[acp] <=> Octanoic acid. Octanoyl-[acp] + H2O <=> Acyl-carrier protein + Octanoic acid (R08157, EC 3.1.2.21). Catalysed by fatty acyl-ACP thioesterase B: 108199923, 108215198, 108221107, 108222429.
* Decanoyl-[acp] <=> Decanoic acid. Decanoyl-[acp] + H2O <=> Acyl-carrier protein + Decanoic acid (R08158, EC 3.1.2.21). Catalysed by fatty acyl-ACP thioesterase B: 108199923, 108215198, 108221107, 108222429.
* Tetradecanoyl-[acp] <=> Tetradecanoic acid. Tetradecanoyl-[acp] + H2O <=> Acyl-carrier protein + Tetradecanoic acid (R08159, EC 3.1.2.14). Catalysed by fatty acyl-ACP thioesterase B: 108199923, 108215198, 108221107, 108222429.
* Hexadecanoyl-[acp] <=> Hexadecanoic acid. Hexadecanoyl-[acp] + H2O <=> Acyl-carrier protein + Hexadecanoic acid (R01706, EC 3.1.2.14). Catalysed by fatty acyl-ACP thioesterase B: 108199923, 108215198, 108221107, 108222429.
* Hexadecanoic acid <=> Palmitoyl-CoA. Palmitoyl-CoA + H2O <=> CoA + Hexadecanoic acid (R01274, EC 3.1.2.2, 3.1.2.22). Catalysed by acyl-coenzyme A thioesterase 1/2/4: 108196071, 108209832, 108216171; palmitoyl-protein thioesterase: 108195428, 108199613, 108217797.
* Palmitoyl-CoA + Retinol <=> CoA + Retinyl palmitate (R02367, EC 2.3.1.76). Catalysed by diacylglycerol O-acyltransferase 1: 108197160, 108210867.
* Retinol <=> Retinal. Retinol + NAD+ <=> Retinal + NADH + H+ (R02124, EC 1.1.1.1). Catalysed by S-(hydroxymethyl)glutathione dehydrogenase / alcohol dehydrogenase: 108205051, 108212174, 108214322, 108214323, 108214324, 108214325, 108225144.
* Links beta-Carotene and Zeaxanthin. beta-Carotene + 4 Reduced ferredoxin + 2 H+ + 2 Oxygen <=> Zeaxanthin + 4 Oxidized ferredoxin + 2 H2O (R09747, EC 1.14.15.24). Catalysed by beta-carotene 3-hydroxylase: 108214828, 108217689, 108224246.
* Links Retinol and Retinyl ester. Acyl-CoA + Retinol <=> CoA + Retinyl ester (R02366, EC 2.3.1.76). Catalysed by diacylglycerol O-acyltransferase 1: 108197160, 108210867.
* 11-cis-Retinol <=> 11-cis-Retinyl palmitate. Palmitoyl-CoA + 11-cis-Retinol <=> CoA + 11-cis-Retinyl palmitate (R08381, EC 2.3.1.76). Catalysed by diacylglycerol O-acyltransferase 1: 108197160, 108210867.
* Retinol <=> Retinal. Retinol + NADP+ <=> Retinal + NADPH + H+ (R08379, EC 1.1.1.300). Catalysed by dehydrogenase/reductase SDR family member 4: 108202343, 108207108, 108209492; retinol dehydrogenase 12: 108215406.
* Hexadecanoic acid <=> 16-Hydroxypalmitate. Hexadecanoic acid + [Reduced NADPH---hemoprotein reductase] + Oxygen <=> 16-Hydroxypalmitate + [Oxidized NADPH---hemoprotein reductase] + H2O (R09451, EC 1.14.14.80, 1.14.-.-). Catalysed by fatty acid omega-hydroxylase: 108196352, 108209464, 108215276; long-chain fatty acid omega-monooxygenase: 108197204.
* CoA <=> Acyl-carrier protein. CoA + Apo-[acyl-carrier protein] <=> Adenosine 3',5'-bisphosphate + Acyl-carrier protein (R01625, EC 2.7.8.-). Catalysed by 4'-phosphopantetheinyl transferase: 108205481, 108215904, 108219815, 108224409.
* Pantetheine 4'-phosphate <=> Dephospho-CoA. Dephospho-CoA + H2O <=> Pantetheine 4'-phosphate + AMP (R03036, EC 3.6.1.9). Catalysed by ectonucleotide pyrophosphatase/phosphodiesterase family member 1/3: 108218668.
* Hexadecanoyl-[acp] <=> Hexadecenoyl-[acyl-carrier protein]. Hexadecanoyl-[acp] + 2 Reduced ferredoxin + Oxygen + 2 H+ <=> Hexadecenoyl-[acyl-carrier protein] + 2 Oxidized ferredoxin + 2 H2O (R08161, EC 1.14.19.2). Catalysed by acyl-[acyl-carrier protein] desaturase: 108192454, 108199880, 108204355, 108208286.
* Hexadecenoyl-[acyl-carrier protein] <=> (9Z)-Hexadecenoic acid. Hexadecenoyl-[acyl-carrier protein] + H2O <=> Acyl-carrier protein + (9Z)-Hexadecenoic acid (R08162, EC 3.1.2.14). Catalysed by fatty acyl-ACP thioesterase A: 108208626, 108211816.
* Acetyl-CoA <=> Malonyl-CoA. Malonyl-CoA <=> Acetyl-CoA + CO2 (R00233, EC 4.1.1.9). Catalysed by malonyl-CoA decarboxylase: 108193164.
* Malonyl-CoA <=> Very-long-chain 3-oxoacyl-CoA. Very-long-chain acyl-CoA + Malonyl-CoA <=> Very-long-chain 3-oxoacyl-CoA + CO2 + CoA (R10825, EC 2.3.1.199). Catalysed by 3-ketoacyl-CoA synthase: 108192253, 108193005, 108197258, 108201656, 108201657, 108201658, 108202015, 108202170, 108202963, 108202964, 108203083, 108203184, 108204224, 108204447, 108206302, 108208190, 108208193, 108209213, 108213144, 108213485, 108214616, 108216549, 108216735, 108218693, 108220414, 108221105, 108227094.
* beta-Sitosterol <=> Stigmasterol. beta-Sitosterol + NADPH + H+ + Oxygen <=> Stigmasterol + NADP+ + 2 H2O (R07489, EC 1.14.19.41). Catalysed by sterol 22-desaturase: 108199974.
* Episterol <=> 5,7,24(28)-Ergostatrienol. Episterol + 2 Ferrocytochrome b5 + Oxygen + 2 H+ <=> 5,7,24(28)-Ergostatrienol + 2 Ferricytochrome b5 + 2 H2O (R07505). Catalysed by Delta7-sterol 5-desaturase: 108193711, 108220687.
* 24-Methylenecholesterol <=> 24-epi-Campesterol. 24-Methylenecholesterol + NADPH + H+ <=> 24-epi-Campesterol + NADP+ (R11096, EC 1.3.1.-). Catalysed by Delta24-sterol reductase: 108202693, 108204637.
* 24-epi-Campesterol <=> Brassicasterol. 24-epi-Campesterol + NADPH + H+ + Oxygen <=> Brassicasterol + NADP+ + 2 H2O (R11097, EC 1.14.19.41). Catalysed by sterol 22-desaturase: 108199974.
* Carnosine <=> beta-Alanyl-N(pi)-methyl-L-histidine. S-Adenosyl-L-methionine + Carnosine <=> S-Adenosyl-L-homocysteine + beta-Alanyl-N(pi)-methyl-L-histidine (R02144, EC 2.1.1.22). Catalysed by carnosine N-methyltransferase: 108210947, 108225495.
* Methylmalonate <=> (R)-Methylmalonyl-CoA. Methylmalonate + CoA + ATP <=> (R)-Methylmalonyl-CoA + AMP + Diphosphate (R03383, EC 6.2.1.-). Catalysed by malonyl-CoA/methylmalonyl-CoA synthetase: 108196830.
* Propanoyl-CoA <=> 2-Methylacetoacetyl-CoA. Propanoyl-CoA + Acetyl-CoA <=> CoA + 2-Methylacetoacetyl-CoA (R00927, EC 2.3.1.16). Catalysed by acetyl-CoA acyltransferase 1: 108199687, 108205300.
* Propanoyl-CoA <=> Enzyme N6-(S-propyldihydrolipoyl)lysine. Propanoyl-CoA + Enzyme N6-(dihydrolipoyl)lysine <=> CoA + Enzyme N6-(S-propyldihydrolipoyl)lysine (R10998, EC 2.3.1.168). Catalysed by 2-oxoisovalerate dehydrogenase E2 component (dihydrolipoyl transacylase): 108200119.
* L-Glutamate <=> L-Glutamine. L-Glutamine + H2O <=> L-Glutamate + Ammonia (R00256, EC 6.3.5.5). Catalysed by carbamoyl-phosphate synthase large subunit: 108195906, 108223020; carbamoyl-phosphate synthase small subunit: 108219249.
* 2-Oxoglutaramate <=> 2-Oxoglutarate. 2-Oxoglutaramate + H2O <=> 2-Oxoglutarate + Ammonia (R00269, EC 3.5.1.3). Catalysed by omega-amidase: 108196858.
* 2-Oxoglutarate <=> L-Glutamate. 2 L-Glutamate + NAD+ <=> L-Glutamine + 2-Oxoglutarate + NADH + H+ (R00093, EC 1.4.1.14). Catalysed by glutamate synthase (NADH): 108214500, 108226948.
* L-Glutamate <=> (S)-1-Pyrroline-5-carboxylate. (S)-1-Pyrroline-5-carboxylate + NAD+ + 2 H2O <=> L-Glutamate + NADH + H+ (R00707, EC 1.2.1.88). Catalysed by 1-pyrroline-5-carboxylate dehydrogenase: 108204823.
* 2-Oxoglutarate <=> L-Glutamate. L-Glutamate + NAD+ + H2O <=> 2-Oxoglutarate + Ammonia + NADH + H+ (R00243, EC 1.4.1.3). Catalysed by glutamate dehydrogenase (NAD(P)+): 108220861.
* Glyoxylate <=> Glycolate. Glycolate + NADP+ <=> Glyoxylate + NADPH + H+ (R00465, EC 1.1.1.79). Catalysed by glyoxylate/hydroxypyruvate reductase: 108194151, 108206715; glyoxylate/succinic semialdehyde reductase: 108206307, 108227532.
* (4R)-4-Hydroxy-2-oxoglutarate <=> L-erythro-4-Hydroxyglutamate. L-erythro-4-Hydroxyglutamate + 2-Oxoglutarate <=> (4R)-4-Hydroxy-2-oxoglutarate + L-Glutamate (R05052, EC 2.6.1.1). Catalysed by aspartate aminotransferase, chloroplastic: 108205030; aspartate aminotransferase, cytoplasmic: 108204943, 108214974; aspartate aminotransferase, mitochondrial: 108225092.
* L-erythro-4-Hydroxyglutamate <=> L-1-Pyrroline-3-hydroxy-5-carboxylate. L-1-Pyrroline-3-hydroxy-5-carboxylate + NAD+ + 2 H2O <=> L-erythro-4-Hydroxyglutamate + NADH + H+ (R04444, EC 1.2.1.88). Catalysed by 1-pyrroline-5-carboxylate dehydrogenase: 108204823.
* L-erythro-4-Hydroxyglutamate <=> L-1-Pyrroline-3-hydroxy-5-carboxylate. L-1-Pyrroline-3-hydroxy-5-carboxylate + NADP+ + 2 H2O <=> L-erythro-4-Hydroxyglutamate + NADPH + H+ (R04445, EC 1.2.1.88). Catalysed by 1-pyrroline-5-carboxylate dehydrogenase: 108204823.
* L-erythro-4-Hydroxyglutamate <=> L-4-Hydroxyglutamate semialdehyde. L-erythro-4-Hydroxyglutamate + NADH + H+ <=> L-4-Hydroxyglutamate semialdehyde + NAD+ + H2O (R05051, EC 1.2.1.88). Catalysed by 1-pyrroline-5-carboxylate dehydrogenase: 108204823.
* L-Serine + Glyoxylate <=> Glycine + Hydroxypyruvate. L-Serine + Pyruvate <=> Hydroxypyruvate + L-Alanine (R00585, EC 2.6.1.51). Catalysed by alanine-glyoxylate transaminase / serine-glyoxylate transaminase / serine-pyruvate transaminase: 108203074, 108227310.
* Pyridoxine <=> Pyridoxine phosphate. ATP + Pyridoxine <=> ADP + Pyridoxine phosphate (R01909, EC 2.7.1.35). Catalysed by pyridoxine kinase: 108195893.
* Pyridoxine <=> Pyridoxine phosphate. Pyridoxine + Orthophosphate <=> Pyridoxine phosphate + H2O (R01911, EC 3.1.3.74). Catalysed by pyridoxal phosphate phosphatase PHOSPHO2: 108194215, 108221906.
* Glycine <=> L-Threonine. L-Threonine <=> Glycine + Acetaldehyde (R00751, EC 4.1.2.48). Catalysed by threonine aldolase: 108204936.
* Hydrogen cyanide + L-Cysteine <=> 3-Cyano-L-alanine. L-Cysteine + Hydrogen cyanide <=> Hydrogen sulfide + 3-Cyano-L-alanine (R03524, EC 4.4.1.9). Catalysed by L-3-cyanoalanine synthase/ cysteine synthase: 108210215.
* 3-Cyano-L-alanine <=> L-Aspartate. 3-Cyano-L-alanine + 2 H2O <=> L-Aspartate + Ammonia (R00486, EC 3.5.5.4). Catalysed by beta-cyano-L-alanine hydratase/nitrilase: 108215255.
* Acetate <=> Acetyl adenylate. ATP + Acetate <=> Diphosphate + Acetyl adenylate (R00316, EC 6.2.1.1). Catalysed by acetyl-CoA synthetase: 108204871, 108219283; acetate/butyrate---CoA ligase: 108196447, 108202452.
* Acetyl adenylate <=> Acetyl-CoA. Acetyl adenylate + CoA <=> AMP + Acetyl-CoA (R00236, EC 6.2.1.1). Catalysed by acetyl-CoA synthetase: 108204871, 108219283; acetate/butyrate---CoA ligase: 108196447, 108202452.
* Acetaldehyde <=> Acetate. Acetaldehyde + NAD+ + H2O <=> Acetate + NADH + H+ (R00710, EC 1.2.1.3). Catalysed by aldehyde dehydrogenase (NAD+): 108192274, 108192311, 108196935, 108197406, 108199229, 108203450, 108208439, 108210570, 108214111, 108223742; aldehyde dehydrogenase family 7 member A1: 108228021.
* (R)-Lactate <=> Methylglyoxal. (R)-Lactate <=> Methylglyoxal + H2O (R09796, EC 4.2.1.130). Catalysed by D-lactate dehydratase: 108206713, 108218153, 108219409.
* Pyruvate <=> (R)-Lactate. (R)-Lactate + 2 Ferricytochrome c <=> Pyruvate + 2 Ferrocytochrome c + 2 H+ (R00197, EC 1.1.2.4). Catalysed by D-lactate dehydrogenase (cytochrome): 108218459.
* Acetyl phosphate <=> Acetate. Acetyl phosphate + H2O <=> Acetate + Orthophosphate (R00317, EC 3.6.1.7). Catalysed by acylphosphatase: 108218526.
* Pyruvate <=> Acetyl-CoA. Pyruvate + CoA + NAD+ <=> Acetyl-CoA + CO2 + NADH + H+ (R00209, EC 1.2.1.104). Catalysed by pyruvate dehydrogenase E1 component subunit alpha: 108199767, 108204998, 108206569, 108222665; pyruvate dehydrogenase E1 component subunit beta: 108196793, 108205109, 108210073; dihydrolipoyl dehydrogenase: 108196399, 108199809, 108202449, 108205046; pyruvate dehydrogenase E2 component (dihydrolipoyllysine-residue acetyltransferase): 108196737, 108196787, 108209811, 108210053, 108219512.
* Pyruvate <=> L-Cysteine. L-Cysteine + H2O <=> Hydrogen sulfide + Pyruvate + Ammonia (R00782, EC 4.4.1.13, 4.4.1.28). Catalysed by cysteine-S-conjugate beta-lyase: 108219098, 108225237; L-cysteine desulfhydrase: 108204925, 108215311.
* L-Cystine <=> Thiocysteine. L-Cystine + H2O <=> Pyruvate + Ammonia + Thiocysteine (R02408, EC 4.4.1.13). Catalysed by cysteine-S-conjugate beta-lyase: 108219098, 108225237.
* L-Cysteate <=> 3-Sulfopyruvate. L-Cysteate + 2-Oxoglutarate <=> 3-Sulfopyruvate + L-Glutamate (R02433, EC 2.6.1.1). Catalysed by aspartate aminotransferase, chloroplastic: 108205030; aspartate aminotransferase, cytoplasmic: 108204943, 108214974; aspartate aminotransferase, mitochondrial: 108225092.
* Pyruvate <=> Mercaptopyruvate. Mercaptopyruvate + Thioredoxin <=> Hydrogen sulfide + Pyruvate + Thioredoxin disulfide (R03105, EC 2.8.1.2). Catalysed by thiosulfate/3-mercaptopyruvate sulfurtransferase: 108193004, 108224068.
* D-Cysteine <=> Pyruvate. D-Cysteine + H2O <=> Hydrogen sulfide + Ammonia + Pyruvate (R01874, EC 4.4.1.15). Catalysed by D-cysteine desulfhydrase: 108200565, 108219117.
* 3-Sulfinylpyruvate <=> 3-Sulfino-L-alanine. 3-Sulfino-L-alanine + 2-Oxoglutarate <=> 3-Sulfinylpyruvate + L-Glutamate (R02619, EC 2.6.1.1). Catalysed by aspartate aminotransferase, chloroplastic: 108205030; aspartate aminotransferase, cytoplasmic: 108204943, 108214974; aspartate aminotransferase, mitochondrial: 108225092.
* L-Cysteine + [Enzyme]-cysteine <=> [Enzyme]-S-sulfanylcysteine. [Enzyme]-cysteine + L-Cysteine <=> [Enzyme]-S-sulfanylcysteine + L-Alanine (R07460, EC 2.8.1.7). Catalysed by cysteine desulfurase: 108215063.
* 3-Sulfino-L-alanine <=> Hypotaurine. 3-Sulfino-L-alanine <=> Hypotaurine + CO2 (R02466, EC 4.1.1.15). Catalysed by glutamate decarboxylase: 108199914, 108204487, 108212331, 108223960.
* Taurine <=> L-Cysteate. L-Cysteate <=> Taurine + CO2 (R01682, EC 4.1.1.15). Catalysed by glutamate decarboxylase: 108199914, 108204487, 108212331, 108223960.
* Hypotaurine <=> Taurine. Hypotaurine + NADPH + H+ + Oxygen <=> Taurine + NADP+ + H2O (R12959, EC 1.8.1.-). Catalysed by dimethylaniline monooxygenase (N-oxide forming) / hypotaurine monooxygenase: 108193762, 108193795, 108213766, 108216854, 108217824.
* Mercaptopyruvate <=> L-Cysteine. L-Cysteine + 2-Oxoglutarate <=> Mercaptopyruvate + Glutamate (R00896, EC 2.6.1.1). Catalysed by aspartate aminotransferase, chloroplastic: 108205030; aspartate aminotransferase, cytoplasmic: 108204943, 108214974; aspartate aminotransferase, mitochondrial: 108225092.
* Phosphoenolpyruvate <=> Pyruvate. Nucleoside triphosphate + Pyruvate <=> NDP + Phosphoenolpyruvate (R02320, EC 2.7.1.40). Catalysed by pyruvate kinase: 108196813, 108199299, 108199562, 108202818, 108204167, 108205017, 108205402, 108208954, 108209659, 108214333, 108219027, 108219301, 108223518, 108224987, 108225369, 108226573, 108228157.
* Oxaloacetate <=> L-Aspartate. L-Aspartate + H2O + Oxygen <=> Oxaloacetate + Ammonia + Hydrogen peroxide (R00357, EC 1.4.3.16). Catalysed by L-aspartate oxidase: 108224835.
* Glyoxylate <=> Glycolate. Glycolate + NAD+ <=> Glyoxylate + NADH + H+ (R00717, EC 1.1.1.29). Catalysed by glycerate dehydrogenase: 108193041.
* 2-Oxoglutarate <=> Succinyl-CoA. 2-Oxoglutarate + CoA + NAD+ <=> Succinyl-CoA + CO2 + NADH + H+ (R08549, EC 1.2.1.105). Catalysed by 2-oxoglutarate dehydrogenase E1 component: 108218476, 108225647; dihydrolipoyl dehydrogenase: 108196399, 108199809, 108202449, 108205046; 2-oxoglutarate dehydrogenase E2 component (dihydrolipoamide succinyltransferase): 108193782, 108196619, 108223950, 108224605.
* trans,trans-Farnesyl diphosphate <=> Squalene. 2 trans,trans-Farnesyl diphosphate + NADPH + H+ <=> Squalene + 2 Diphosphate + NADP+ (R06223, EC 2.5.1.21). Catalysed by farnesyl-diphosphate farnesyltransferase: 108192971, 108223403.
* trans,trans-Farnesyl diphosphate <=> Nerolidol. trans,trans-Farnesyl diphosphate + H2O <=> Nerolidol + Diphosphate (R08374, EC 4.2.3.48). Catalysed by (3S,6E)-nerolidol synthase: 108194757, 108195481, 108195714, 108195795, 108195952.
* Lanosterol <=> 4,4-Dimethyl-5alpha-cholesta-8,14,24-trien-3beta-ol. Lanosterol + 6 Reduced ferredoxin + 6 H+ + 3 Oxygen <=> 4,4-Dimethyl-5alpha-cholesta-8,14,24-trien-3beta-ol + Formate + 6 Oxidized ferredoxin + 4 H2O (R12323, EC 1.14.15.36). Catalysed by sterol 14alpha-demethylase: 108228020.
* Zymosterol <=> 5alpha-Cholesta-7,24-dien-3beta-ol (R04804, EC 5.3.3.5). Catalysed by cholestenol Delta-isomerase: 108220488.
* Desmosterol <=> Cholesterol. Cholesterol + NADP+ <=> Desmosterol + H+ + NADPH (R01457, EC 1.3.1.72). Catalysed by Delta24-sterol reductase: 108202693, 108204637.
* 7-Dehydrodesmosterol <=> 7-Dehydrocholesterol. 7-Dehydrodesmosterol + NADPH + H+ <=> 7-Dehydrocholesterol + NADP+ (R07507, EC 1.3.1.72). Catalysed by Delta24-sterol reductase: 108202693, 108204637.
* Lathosterol <=> 5alpha-Cholesta-7,24-dien-3beta-ol. Lathosterol + NADP+ <=> 5alpha-Cholesta-7,24-dien-3beta-ol + NADPH + H+ (R05703, EC 1.3.1.72). Catalysed by Delta24-sterol reductase: 108202693, 108204637.
* 2-Methylpropanoyl-CoA <=> 2-Methylprop-2-enoyl-CoA. 2-Methylpropanoyl-CoA + Acceptor <=> 2-Methylprop-2-enoyl-CoA + Reduced acceptor (R02661, EC 1.3.8.7). Catalysed by acyl-CoA dehydrogenase: 108192261, 108199563.
* 2-Methylprop-2-enoyl-CoA <=> (S)-3-Hydroxyisobutyryl-CoA. 2-Methylprop-2-enoyl-CoA + H2O <=> (S)-3-Hydroxyisobutyryl-CoA (R04224, EC 4.2.1.17). Catalysed by enoyl-CoA hydratase: 108200336.
* (S)-3-Hydroxyisobutyryl-CoA <=> (S)-3-Hydroxyisobutyrate. (S)-3-Hydroxyisobutyryl-CoA + H2O <=> CoA + (S)-3-Hydroxyisobutyrate (R05064, EC 3.1.2.4). Catalysed by 3-hydroxyisobutyryl-CoA hydrolase: 108192289, 108192408, 108202644, 108211380, 108214709, 108216314.
* (S)-3-Hydroxyisobutyrate <=> (S)-Methylmalonate semialdehyde. (S)-3-Hydroxyisobutyrate + NAD+ <=> (S)-Methylmalonate semialdehyde + NADH + H+ (R05066, EC 1.1.1.31). Catalysed by 3-hydroxyisobutyrate dehydrogenase: 108205848, 108210934; 3-hydroxyisobutyrate/3-hydroxypropionate dehydrogenase: 108206577.
* (S)-Methylmalonate semialdehyde <=> Propanoyl-CoA. (S)-Methylmalonate semialdehyde + CoA + NAD+ <=> Propanoyl-CoA + CO2 + NADH + H+ (R00935, EC 1.2.1.27). Catalysed by malonate-semialdehyde dehydrogenase (acetylating) / methylmalonate-semialdehyde dehydrogenase: 108204502, 108205155, 108227681.
* (S)-Methylmalonate semialdehyde <=> Methylmalonate. (S)-Methylmalonate semialdehyde + NAD+ + H2O <=> Methylmalonate + NADH + H+ (R03869, EC 1.2.1.3). Catalysed by aldehyde dehydrogenase (NAD+): 108192274, 108192311, 108196935, 108197406, 108199229, 108203450, 108208439, 108210570, 108214111, 108223742; aldehyde dehydrogenase family 7 member A1: 108228021.
* 2-Methylpropanoyl-CoA <=> [Dihydrolipoyllysine-residue (2-methylpropanoyl)transferase] S-(2-methylpropanoyl)dihydrolipoyllysine. 2-Methylpropanoyl-CoA + Enzyme N6-(dihydrolipoyl)lysine <=> CoA + [Dihydrolipoyllysine-residue (2-methylpropanoyl)transferase] S-(2-methylpropanoyl)dihydrolipoyllysine (R02662, EC 2.3.1.168). Catalysed by 2-oxoisovalerate dehydrogenase E2 component (dihydrolipoyl transacylase): 108200119.
* (9Z,12Z,15Z)-Octadecatrienoic acid <=> Phosphatidylcholine. Phosphatidylcholine + H2O <=> 1-Acyl-sn-glycero-3-phosphocholine + (9Z,12Z,15Z)-Octadecatrienoic acid (R07859, EC 3.1.1.4). Catalysed by secretory phospholipase A2: 108192977, 108219696; TAG lipase / steryl ester hydrolase / phospholipase A2 / LPA acyltransferase: 108218692, 108225086.
* (9Z,12Z,15Z)-Octadecatrienoic acid <=> Phosphatidylcholine. Phosphatidylcholine + H2O <=> 2-Acyl-sn-glycero-3-phosphocholine + (9Z,12Z,15Z)-Octadecatrienoic acid (R07860, EC 3.1.1.32). Catalysed by phospholipase A1: 108194827; phospholipase A1: 108194483, 108203348.
* Phenylpyruvate <=> 2-Hydroxyphenylacetate. Phenylpyruvate + Oxygen <=> 2-Hydroxyphenylacetate + CO2 (R01372, EC 1.13.11.27). Catalysed by 4-hydroxyphenylpyruvate dioxygenase: 108227785.
* Phenylpyruvate <=> 2-Hydroxy-3-phenylpropenoate (R01378, EC 5.3.2.1). Catalysed by phenylpyruvate tautomerase: 108193498, 108217932, 108219355.
* 2-Phenylacetamide <=> Phenylacetic acid. 2-Phenylacetamide + H2O <=> Phenylacetic acid + Ammonia (R02540, EC 3.5.1.4). Catalysed by amidase: 108201847, 108205138, 108208492, 108222337, 108222932.
* 3-Fumarylpyruvate <=> Fumarate + Pyruvate. 3-Fumarylpyruvate + H2O <=> Fumarate + Pyruvate (R01085, EC 3.7.1.5). Catalysed by acylpyruvate hydrolase: 108196568, 108197424.
* L-Phenylalanine <=> Phenethylamine. L-Phenylalanine <=> Phenethylamine + CO2 (R00699, EC 4.1.1.28). Catalysed by aromatic-L-amino-acid/L-tryptophan decarboxylase: 108208280, 108208398, 108208429, 108210421, 108213431, 108213777, 108224080.
* L-Tyrosine + 3,4-Dihydroxy-L-phenylalanine <=> Dopaquinone. 3,4-Dihydroxy-L-phenylalanine + L-Tyrosine + Oxygen <=> Dopaquinone + 3,4-Dihydroxy-L-phenylalanine + H2O (R02078, EC 1.10.3.1). Catalysed by polyphenol oxidase: 108192978, 108206452, 108206527, 108220626, 108223815.
* 3-(4-Hydroxyphenyl)pyruvate <=> 2-Hydroxy-3-(4-hydroxyphenyl)propenoate (R03342, EC 5.3.2.1). Catalysed by phenylpyruvate tautomerase: 108193498, 108217932, 108219355.
